AGORA2 Streptococcus mutans TCI 177: Vitamin B2 metabolism
Organism: Streptococcus mutans TCI 177
6 reactions and 11 genes.

- 4 Fe2+ + 4 H+ + O2 -> 4 Fe3+ + 2 H2O in the cytosol. Ferroxidase (EC 1.16.3.1), encoded by K9C_RS0102405. MetaNetX MNXR2250.
- ATP + GTP -> AMP + Guanosine 3-diphosphate 5-triphosphate + H+ in the cytosol. GTP diphosphokinase (EC 2.7.6.5), encoded by K9C_RS0109085 or (K9C_RS0104700 or yjbM [WP_002262292.1] or K9C_RS0104105). MetaNetX MNXR69192.
- H2O + NMN -> phosphate + N-Ribosylnicotinamide in the cytosol. 5-Nucleotidase (dTMP) (EC 3.1.3.35, 3.1.3.5, 3.1.3.89), encoded by K9C_RS0105450 or WP_032525270.1. MetaNetX MNXR15016.
- ATP + Riboflavin -> ADP + FMN + H+ in the cytosol. Riboflavin Kinase (EC 2.7.1.26), encoded by K9C_RS0105150 and K9C_RS0105150. KEGG R00549; MetaNetX MNXR103429.
- ATP + FMN + H+ -> FAD + Diphosphate in the cytosol. FMN Adenylyltransferase (EC 2.7.7.2), encoded by K9C_RS0105150 and K9C_RS0105150. Rhea 17240; KEGG R00161; MetaNetX MNXR95501.
- FMN + H+ + NADH -> Reduced FMN + NAD+ in the cytosol. FMN reductase (EC 1.5.1.29), encoded by WP_002269739.1 or I6L88_RS09460 [WP_002263481.1] or I6L88_RS03975 [WP_002262251.1]. MetaNetX MNXR69003.